# RNA polymerase - Bifidobacterium breve 689b
KEGG pathway bbrv03020
Organism: Bifidobacterium breve 689b (Prokaryotes > Bacteria > Actinomycetota > Bifidobacterium)
Projected from a reference pathway through KEGG orthologs, so not all of it need apply to this organism.
Class: Genetic Information Processing > Transcription

[Genes]
  B689b_0477: DNA-directed RNA polymerase beta chain [K03043; EC 2.7.7.6]
  B689b_0478: DNA-directed RNA polymerase beta' chain [K03046; EC 2.7.7.6]
  B689b_1644: DNA-directed RNA polymerase alpha chain [K03040; EC 2.7.7.6]
  B689b_1421: DNA-directed RNA polymerase omega chain [K03060; EC 2.7.7.6]
